Plant polysaccharide degradation in Escherichia coli P0299917 7
Subsystem of AGORA2 Escherichia coli P0299917 7, a genome-scale metabolic model of Escherichia coli P0299917 7, version 2.01. It holds 3 reactions and 1 gene.

reaction | equation | compartment | EC | gene rule | PMID
a-galactosidase (melibiose) | H2O + Melibiose => D-Galactose + D-glucose | cytosol | 3.2.1.22 | ECP02999177_RS22910 | -
a-galactosidase (stachyose) | H2O + Stachyose <=> D-Galactose + Raffinose | cytosol | 3.2.1.22 | ECP02999177_RS22910 | -
Raffinose galactohydrolase | H2O + Raffinose => D-Galactose + Sucrose | cytosol | 3.2.1.22 | ECP02999177_RS22910 | -